AGORA2 Lactobacillus paracasei Lc 10: Fatty acid oxidation
Organism: Lactobacillus paracasei Lc 10
11 reactions and 10 genes.
Reactions are grouped by the subsystem they have in other AGORA2 strains.

- Acetyl-CoA + Butanoyl-CoA <-> 3-Oxohexanoyl-CoA + CoA in the cytoplasm. acetyl-CoA C-acyltransferase (butanoyl-CoA) (r) (EC 2.3.1.16), encoded by LCALC10_RS05090 or WP_003605374.1 or LCALC10_RS05090 or WP_003605374.1.
- Acetyl-CoA + Hexanoyl-CoA (n-C6:0CoA) <-> 3-Oxooctanoyl-CoA + CoA in the cytoplasm. acetyl-CoA C-acyltransferase (hexanoyl-CoA) (r) (EC 2.3.1.16), encoded by LCALC10_RS05090 or WP_003605374.1.
- Acetyl-CoA + Octanoyl-CoA (n-C8:0CoA) <-> 3-Oxodecanoyl-CoA + CoA in the cytoplasm. acetyl-CoA C-acyltransferase (octanoyl-CoA) (r) (EC 2.3.1.16), encoded by WP_003605374.1 or LCALC10_RS05090.
- Acetyl-CoA + Decanoyl-CoA (n-C10:0CoA) <-> 3-Oxododecanoyl-CoA + CoA in the cytoplasm. acetyl-CoA C-acyltransferase (decanoyl-CoA) (r) (EC 2.3.1.16), encoded by LCALC10_RS05090 or WP_003605374.1.
- Acetyl-CoA + Dodecanoyl-CoA (n-C12:0CoA) <-> 3-Oxotetradecanoyl-CoA + CoA in the cytoplasm. acetyl-CoA C-acyltransferase (dodecanoyl-CoA) (r) (EC 2.3.1.16), encoded by WP_003605374.1 or LCALC10_RS05090.
- Acetyl-CoA + Tetradecanoyl-CoA (n-C14:0CoA) <-> 3-oxopalmitoyl-CoA(4-) + CoA in the cytoplasm. acetyl-CoA C-acyltransferase (tetradecanoyl-CoA) (r) (EC 2.3.1.16), encoded by WP_003605374.1 or LCALC10_RS05090.
- H2O + O-Acylcarnitine <-> R total + L-Carnitine + H+ in the cytoplasm. O-Acylcarnitine acylhydrolase, encoded by WP_003604691.1 or LCALC10_RS09430.
- Acetyl-CoA + ATP + Bicarbonate -> ADP + H+ + Malonyl-CoA + phosphate in the cytoplasm. Acetyl Coenzyme A Carboxylase (EC 6.4.1.2), encoded by LCALC10_RS04760.
- acyl carrier protein + Malonyl-CoA <-> CoA + Malonyl-[acyl-carrier protein] in the cytoplasm. Malonyl Coenzyme A-Acp Transacylase (EC 2.3.1.85), encoded by LCALC10_RS03785.
- acyl carrier protein + Acetyl-CoA <-> Acetyl-ACP + CoA in the cytoplasm. Acetyl Coenzyme A Acp Transacylase (EC 2.3.1.38), encoded by LCALC10_RS03770 and LCALC10_RS03795.
- O2 + Palmitoyl-CoA (n-C16:0CoA) + All-trans-Retinol -> Retinyl Palmitate + CoA + H2O in the cytoplasm. Palmitoyl-CoA:retinol O-acyltransferase, encoded by LCALC10_RS08980 or WP_003574311.1.

Genes: LCALC10_RS05090, WP_003605374.1, WP_003604691.1, LCALC10_RS09430, LCALC10_RS04760, LCALC10_RS03770, LCALC10_RS03795, LCALC10_RS03785, LCALC10_RS08980, WP_003574311.1